KBase model GCF_000023025.1: Transport
Organism: Teredinibacter turnerae T7901
45 reactions and 35 genes.
The model file names no subsystems; reactions are grouped by the subsystem or pathway that their identifiers have in BiGG, VMH, KEGG or MetaCyc, so a group may be only a fragment of its pathway.

- H+ [extracellular space] + Fumarate [extracellular space] <=> H+ [cytosol] + Fumarate [cytosol]. Transport of dicarboxylates, extracellular (EC 2.A.56.-.-), encoded by TERTU_RS06545 and TERTU_RS03885 and TERTU_RS01320.
- Succinate [extracellular space] + H+ [extracellular space] <=> Succinate [cytosol] + H+ [cytosol]. Transport of succinate, extracellular (EC 2.A.56.-.-), encoded by TERTU_RS03885 and TERTU_RS06545 and TERTU_RS01320.
- H2O [cytosol] + ATP [cytosol] + L-alanylglycine [extracellular space] => ADP [cytosol] + Phosphate [cytosol] + H+ [cytosol] + L-alanylglycine [cytosol]. oligopeptide-transporting ATPase (EC 3.6.3.23, 3.A.1.5.-), encoded by TERTU_RS09335 or (TERTU_RS09350 and TERTU_RS09355 and TERTU_RS09345).
- H2O [cytosol] + ATP [cytosol] + ala-L-Thr-L [extracellular space] => ADP [cytosol] + Phosphate [cytosol] + H+ [cytosol] + ala-L-Thr-L [cytosol]. Dipeptide transport via ABC system (ala-thr) (EC 3.A.1.5.-), encoded by TERTU_RS09335 or (TERTU_RS09350 and TERTU_RS09355 and TERTU_RS09345).
- PPi [cytosol] + H+ [cytosol] => PPi [extracellular space] + H+ [extracellular space]. phosphate ABC transporter permease protein, encoded by TERTU_RS01995 and TERTU_RS01860.
- H2O [cytosol] + ATP [cytosol] + ala-L-glu-L [extracellular space] => ADP [cytosol] + Phosphate [cytosol] + H+ [cytosol] + ala-L-glu-L [cytosol]. Dipeptide transport via ABC system (ala-glu) (EC 3.A.1.5.-), encoded by TERTU_RS09335 or (TERTU_RS09350 and TERTU_RS09355 and TERTU_RS09345).
- H2O [cytosol] + ATP [cytosol] + Cys-Gly [extracellular space] => ADP [cytosol] + Phosphate [cytosol] + H+ [cytosol] + Cys-Gly [cytosol]. oligopeptide-transporting ATPase (EC 3.6.3.23, 3.A.1.5.-), encoded by TERTU_RS09335 or (TERTU_RS09350 and TERTU_RS09355 and TERTU_RS09345).
- NH3 [extracellular space] <=> NH3 [cytosol]. Ammonia transport via diffusion, encoded by TERTU_RS18550 and TERTU_RS10990.
- H2O [cytosol] + ATP [cytosol] + Gly-Met [extracellular space] => ADP [cytosol] + Phosphate [cytosol] + H+ [cytosol] + Gly-Met [cytosol]. oligopeptide-transporting ATPase (EC 3.6.3.23, 3.A.1.5.-), encoded by TERTU_RS09335 or (TERTU_RS09350 and TERTU_RS09355 and TERTU_RS09345).
- 0.5 O2 [cytosol] + 2.5 H+ [cytosol] + Ubiquinol-8 [cytosol] => H2O [cytosol] + 2.5 H+ [extracellular space] + Ubiquinone-8 [cytosol]. cytochrome oxidase bo3 (ubiquinol-8: 2.5 protons), encoded by (TERTU_RS01425 and TERTU_RS17930 and TERTU_RS01430 and TERTU_RS17935) or TERTU_RS11215 or (TERTU_RS16305 and TERTU_RS16310) or (TERTU_RS17920 and TERTU_RS17915).
- H2O [cytosol] + ATP [cytosol] + ala-L-asp-L [extracellular space] => ADP [cytosol] + Phosphate [cytosol] + H+ [cytosol] + ala-L-asp-L [cytosol]. oligopeptide-transporting ATPase (EC 3.6.3.23, 3.A.1.5.-), encoded by TERTU_RS09335 or (TERTU_RS09350 and TERTU_RS09355 and TERTU_RS09345).
- H2O [cytosol] + ATP [cytosol] + Gly-Phe [extracellular space] => ADP [cytosol] + Phosphate [cytosol] + H+ [cytosol] + Gly-Phe [cytosol]. Gly-Phe ABC transporters (EC 3.A.1.5.-), encoded by TERTU_RS09335 or (TERTU_RS09350 and TERTU_RS09355 and TERTU_RS09345).
- H2O [cytosol] + ATP [cytosol] + Gly-Cys [extracellular space] => ADP [cytosol] + Phosphate [cytosol] + H+ [cytosol] + Gly-Cys [cytosol]. Gly-Cys ABC transporters (EC 3.A.1.5.-), encoded by TERTU_RS09335 or (TERTU_RS09350 and TERTU_RS09355 and TERTU_RS09345).
- H+ [extracellular space] + XAN [extracellular space] <=> H+ [cytosol] + XAN [cytosol]. Xanthine ion-coupled transport (EC 2.A.40.-.-), encoded by TERTU_RS08960.
- H2O [cytosol] + ATP [cytosol] + Gly-Gln [extracellular space] => ADP [cytosol] + Phosphate [cytosol] + H+ [cytosol] + Gly-Gln [cytosol]. oligopeptide-transporting ATPase (EC 3.6.3.23, 3.A.1.5.-), encoded by TERTU_RS09335 or (TERTU_RS09350 and TERTU_RS09355 and TERTU_RS09345).
- H2O [cytosol] + ATP [cytosol] + Vitamin B12r [extracellular space] => ADP [cytosol] + Phosphate [cytosol] + H+ [cytosol] + Vitamin B12r [cytosol]. ATP phosphohydrolase (vitamin B12-importing) (EC 3.6.3.33), encoded by TERTU_RS16045.
- H2O [cytosol] + ATP [cytosol] + Mg [extracellular space] => ADP [cytosol] + Phosphate [cytosol] + H+ [cytosol] + Mg [cytosol]. Mg2+-importing ATPase (EC 3.6.3.2, 7.2.2.m), no gene assigned.
- Phosphate [cytosol] + H+ [cytosol] => Phosphate [extracellular space] + H+ [extracellular space]. Inorganic phosphate transporter (EC 2.A.20.-.-), encoded by TERTU_RS01995 and TERTU_RS01860.
- Zn2+ [cytosol] + H+ [extracellular space] + K+ [extracellular space] <=> Zn2+ [extracellular space] + H+ [cytosol] + K+ [cytosol]. ZN2t4, encoded by TERTU_RS16430.
- H2O [cytosol] + ATP [cytosol] + Gly-Tyr [extracellular space] => ADP [cytosol] + Phosphate [cytosol] + H+ [cytosol] + Gly-Tyr [cytosol]. Gly-Try ABC transporters (EC 3.A.1.5.-), encoded by TERTU_RS09335 or (TERTU_RS09350 and TERTU_RS09355 and TERTU_RS09345).
- H+ [cytosol] + Na+ [extracellular space] <=> H+ [extracellular space] + Na+ [cytosol]. Proton sodium antiport, encoded by TERTU_RS00750 or TERTU_RS17840 or (TERTU_RS10390 and TERTU_RS17840).
- Cl- [cytosol] <=> Cl- [extracellular space]. chlorideion transport out via diffusion, encoded by TERTU_RS13585.
- H2O [cytosol] + ATP [cytosol] + Ala-Leu [extracellular space] => ADP [cytosol] + Phosphate [cytosol] + H+ [cytosol] + Ala-Leu [cytosol]. oligopeptide-transporting ATPase (EC 3.6.3.23, 3.A.1.5.-), encoded by TERTU_RS09335 or (TERTU_RS09350 and TERTU_RS09355 and TERTU_RS09345).
- H+ [extracellular space] + K+ [extracellular space] + Cd2+ [cytosol] <=> H+ [cytosol] + K+ [cytosol] + Cd2+ [extracellular space]. cadminum transport out via antiport, encoded by TERTU_RS16430.
- H2O [cytosol] + ATP [cytosol] + gly-asp-L [extracellular space] => ADP [cytosol] + Phosphate [cytosol] + H+ [cytosol] + gly-asp-L [cytosol]. oligopeptide-transporting ATPase (EC 3.6.3.23), encoded by TERTU_RS09335 or (TERTU_RS09350 and TERTU_RS09355 and TERTU_RS09345).
- H+ [extracellular space] + Nitrate [extracellular space] <=> H+ [cytosol] + Nitrate [cytosol]. nitrate transport in via proton symport, encoded by TERTU_RS12880.
- H+ [extracellular space] + HYXN [extracellular space] <=> H+ [cytosol] + HYXN [cytosol]. Hypoxanthine ion-coupled transport, encoded by TERTU_RS09215.
- H2O [cytosol] + ATP [cytosol] + gly-pro-L [extracellular space] => ADP [cytosol] + Phosphate [cytosol] + H+ [cytosol] + gly-pro-L [cytosol]. Dipeptide transport via ABC system (gly-pro-L) (EC 3.A.1.5.-), encoded by TERTU_RS09335 or (TERTU_RS09350 and TERTU_RS09355 and TERTU_RS09345).
- Sulfate [extracellular space] + H+ [extracellular space] <=> Sulfate [cytosol] + H+ [cytosol]. sulfate transport in via proton symport (EC 2.A.53.-.-), encoded by TERTU_RS13805.
- 0.5 O2 [cytosol] + 6 H+ [cytosol] + 2 Cytochrome c2+ [cytosol] <=> H2O [cytosol] + 4 H+ [extracellular space] + 2 Cytochrome c3+ [cytosol]. cytochrome-c oxidase (H+/e- = 2) (EC 1.9.3.1), encoded by TERTU_RS00335 and TERTU_RS00340 and TERTU_RS00350.
- H2O [cytosol] + ATP [cytosol] + Gly-Leu [extracellular space] => ADP [cytosol] + Phosphate [cytosol] + H+ [cytosol] + Gly-Leu [cytosol]. Gly-Leu ABC transporters (EC 3.A.1.5.-), encoded by TERTU_RS09335 or (TERTU_RS09350 and TERTU_RS09355 and TERTU_RS09345).
- O2 [extracellular space] <=> O2 [cytosol]. O2 transport via diffusion, no gene assigned.
- H2O [cytosol] + ATP [cytosol] + Vitamin B12 [extracellular space] => ADP [cytosol] + Phosphate [cytosol] + H+ [cytosol] + Vitamin B12 [cytosol]. Vitamin ABC transport, encoded by TERTU_RS16045.
- H+ [extracellular space] + Choline [extracellular space] <=> H+ [cytosol] + Choline [cytosol]. choline transport via proton symport, encoded by TERTU_RS02025.
- H2O [cytosol] + ATP [cytosol] + gly-glu-L [extracellular space] => ADP [cytosol] + Phosphate [cytosol] + H+ [cytosol] + gly-glu-L [cytosol]. Dipeptide transport via ABC system (gly-glu), encoded by TERTU_RS09335 or (TERTU_RS09350 and TERTU_RS09355 and TERTU_RS09345).
- H2O [cytosol] + ATP [cytosol] + Ala-Gln [extracellular space] => ADP [cytosol] + Phosphate [cytosol] + H+ [cytosol] + Ala-Gln [cytosol]. oligopeptide-transporting ATPase (EC 3.6.3.23, 3.A.1.5.-), encoded by TERTU_RS09335 or (TERTU_RS09350 and TERTU_RS09355 and TERTU_RS09345).
- H2O [cytosol] + ATP [cytosol] + met-L-ala-L [extracellular space] => ADP [cytosol] + Phosphate [cytosol] + H+ [cytosol] + met-L-ala-L [cytosol]. Dipeptide transport via ABC system (met-ala) (EC 3.A.1.5.-), encoded by TERTU_RS09335 or (TERTU_RS09350 and TERTU_RS09355 and TERTU_RS09345).
- H2O [cytosol] + ATP [cytosol] + gly-asn-L [extracellular space] => ADP [cytosol] + Phosphate [cytosol] + H+ [cytosol] + gly-asn-L [cytosol]. Dipeptide transport via ABC system (gly-asn) (EC 3.A.1.5.-), encoded by TERTU_RS09335 or (TERTU_RS09350 and TERTU_RS09355 and TERTU_RS09345).
- H2O [cytosol] + ATP [cytosol] + Ala-His [extracellular space] => ADP [cytosol] + Phosphate [cytosol] + H+ [cytosol] + Ala-His [cytosol]. oligopeptide-transporting ATPase (EC 3.6.3.23, 3.A.1.5.-), encoded by TERTU_RS09335 or (TERTU_RS09350 and TERTU_RS09355 and TERTU_RS09345).
- CO2 [extracellular space] <=> CO2 [cytosol]. CO2 transporter via diffusion, no gene assigned.
- H2O [cytosol] + ATP [cytosol] + Cu2+ [extracellular space] => ADP [cytosol] + Phosphate [cytosol] + Cu2+ [cytosol] + H+ [cytosol]. Copper transport via ABC system, no gene assigned.
- Co2+ [extracellular space] => Co2+ [cytosol]. cobalt transport in/out via permease (no H+), no gene assigned.
- H+ [cytosol] + L-Malate [cytosol] + D-Lactate [extracellular space] + Na+ [extracellular space] <=> H+ [extracellular space] + L-Malate [extracellular space] + D-Lactate [cytosol] + Na+ [cytosol]. Na+ lactate / malate H+ antiporter, encoded by TERTU_RS18695.
- L-Malate [extracellular space] + Na+ [extracellular space] <=> L-Malate [cytosol] + Na+ [cytosol]. Na+/malate symporter, encoded by TERTU_RS18695.
- 2 H+ [extracellular space] + L-Malate [extracellular space] + L-Lactate [cytosol] + Na+ [cytosol] <=> 2 H+ [cytosol] + L-Malate [cytosol] + L-Lactate [extracellular space] + Na+ [extracellular space]. malate-H+/Na+-lactate antiporter, encoded by TERTU_RS18695.